AGORA 1.03 Bifidobacterium thermophilum RBL67: Methionine and cysteine metabolism
Organism: Bifidobacterium thermophilum RBL67
19 reactions and 21 genes.

- 5 Methyltetrahydropteroyltri L glutamate + S-Adenosyl-L-homocysteine + H+ <=> S-Adenosyl-L-methionine + Tetrahydropteroyltri L glutamate in the cytosol. Methyltransferase, encoded by g.31452.CDS.1611.
- S-Adenosyl-L-homocysteine + H2O <=> Adenine + S-Ribosyl-L-homocysteine in the cytosol. S-adenosylhomocysteine nucleosidase reversible (EC 3.2.2.9), encoded by (g.31452.CDS.1677 or g.31452.CDS.300) and (g.31452.CDS.1677 or g.31452.CDS.300).
- H2O + S-Ribosyl-L-homocysteine => L-homocysteine + D-ribose in the cytosol. ribosylhomocysteinase, no gene assigned.
- O-Acetyl-L-homoserine + Reduced thioredoxin + thiosulfate(2-) <=> acetate + H+ + L-homocysteine + Sulfite + Oxidized thioredoxin in the cytosol. O-Acetyl-L-homoserine acetate-lyase, encoded by 1254439.12.peg.1404 or 1254439.12.peg.514 or 1254439.12.peg.783.
- O-Acetyl-L-serine + Reduced thioredoxin + thiosulfate(2-) <=> acetate + L-cysteine + H+ + Sulfite + Oxidized thioredoxin in the cytosol. cysteine synthase (Thiosulfate), no gene assigned.
- L-cysteine + H2O => Hydrogen sulfide + Ammonium + pyruvate in the cytosol. Cysteine Desulfhydrase (EC 4.4.1.1, 4.4.1.28, 4.4.1.8), encoded by g.31452.CDS.1154 or g.31452.CDS.579.
- O-Acetyl-L-homoserine + Hydrogen sulfide => acetate + H+ + L-homocysteine in the cytosol. O-acetylhomoserine (thiol)-lyase (EC 2.5.1.49), encoded by 1254439.12.peg.1404 or 1254439.12.peg.514 or 1254439.12.peg.783.
- L-homocysteine + L-serine => L-cystathionine + H2O in the cytosol. Cystathionine Beta-Synthase (EC 4.2.1.22), encoded by 1254439.12.peg.1230.
- L-cystathionine + H2O => 2-Oxobutanoate + L-cysteine + Ammonium in the cytosol. Cystathionine G-Lyase (EC 4.4.1.1), encoded by g.31452.CDS.1154 or g.31452.CDS.579.
- 5 Methyltetrahydropteroyltri L glutamate + L-homocysteine => L-methionine + Tetrahydropteroyltri L glutamate in the cytosol. 5 methyltetrahydropteroyltriglutamate homocysteine S methyltransferase, encoded by 1254439.12.peg.1090.
- ATP + H2O + L-methionine => S-Adenosyl-L-methionine + phosphate + Diphosphate in the cytosol. Methionine Adenosyltransferase (EC 2.5.1.6), encoded by g.31452.CDS.16 or g.31452.CDS.1482.
- O-Acetyl-L-serine + Hydrogen sulfide => acetate + L-cysteine + H+ in the cytosol. cysteine synthase (EC 2.5.1.47, 2.5.1.65), no gene assigned.
- Hydrogen sulfide + O-Succinyl-L-homoserine => H+ + L-homocysteine + Succinate in the cytosol. O-succinylhomoserine lyase (H2S), irreversible (EC 2.5.1.-, 2.5.1.48), encoded by g.31452.CDS.286 or g.31452.CDS.557 or g.31452.CDS.1213.
- S-Ribosyl-L-homocysteine => 4,5-dihydroxy-2,3-pentanedione + L-homocysteine in the cytosol. S-ribosylhomocysteine cleavage enzyme (EC 4.4.1.21), encoded by g.31452.CDS.1104.
- Acetyl-CoA + L-homoserine <=> O-Acetyl-L-homoserine + CoA in the cytosol. homoserine O-trans-acetylase (EC 2.3.1.31), encoded by g.31452.CDS.1389.
- L-homoserine + Succinyl-CoA => CoA + O-Succinyl-L-homoserine in the cytosol. homoserine O-succinyltransferase (EC 2.3.1.46), encoded by 1254439.12.peg.1556.
- 3-Mercaptolactate + NAD+ <=> H+ + 3-mercaptopyruvate + NADH in the cytosol. 3-Mercaptolactate:NAD+ Oxidoreductase, encoded by g.31452.CDS.94.
- Acetyl-CoA + L-serine => O-Acetyl-L-serine + CoA in the cytosol. Serine acetyltransferase (EC 2.3.1.30), encoded by 1254439.12.peg.366.
- L-serine => Ammonium + pyruvate in the cytosol. L-Serine Ammonia-Lyase Ec:4.3.1.17, encoded by g.31452.CDS.210.